AGORA2 Clostridiaceae nov ERR2221383: genome-scale metabolic model of Clostridiaceae nov ERR2221383 (version 2.01)
AGORA2 reconstructs the metabolism of human-associated microbes: drafts from KBase/ModelSEED refined with the DEMETER pipeline (Heinken et al. 2023, PMID 36658342).

The model has 1073 reactions, 1016 metabolites and 721 genes. Metabolites by compartment: cytosol 897, extracellular space 119.

Subsystems (reactions, genes):
- Glycerophospholipid metabolism: 142, 23
- Exchange/demand reaction: 129, 112
- Transport, extracellular: 126, 102
- Fatty acid synthesis: 88, 12
- Cell wall biosynthesis: 58, 21
- Nucleotide interconversion: 44, 33
- Vitamin B12 metabolism: 24, 16
- Valine, leucine, and isoleucine metabolism: 22, 20
- Glycolysis/gluconeogenesis: 22, 21
- Folate metabolism: 20, 12
- Arginine and proline metabolism: 19, 35
- Methionine and cysteine metabolism: 19, 26
- Peptide metabolism: 18, 5
- Pyruvate metabolism: 16, 20
- Pyrimidine catabolism: 16, 10
- Pentose phosphate pathway: 15, 13
- NAD metabolism: 14, 9
- Terpenoid backbone biosynthesis: 14, 8
- Ubiquinone and other terpenoid-quinone biosynthesis: 13, 1
- Glycine, serine, alanine, and threonine metabolism: 13, 22
- Pyrimidine synthesis: 12, 20
- Butanoate metabolism: 11, 19
- Purine synthesis: 11, 9
- Purine catabolism: 10, 13
- CoA synthesis: 10, 10
- Histidine metabolism: 10, 11
- Phenylalanine metabolism: 10, 10
- Tryptophan metabolism: 9, 9
- Fatty acid oxidation: 9, 7
- Citric acid cycle: 9, 6
- Vitamin B2 metabolism: 9, 7
- Alanine and aspartate metabolism: 8, 18
- Thiamine metabolism: 8, 11
- Aminosugar metabolism: 8, 8
- Glyoxylate and dicarboxylate metabolism: 8, 10
- Vitamin B6 metabolism: 7, 6
- Glutamate metabolism: 7, 14
- Lysine metabolism: 7, 6
- Fructose and mannose metabolism: 7, 9
- Inositol phosphate metabolism: 6, 5
- Urea cycle: 6, 5
- Starch and sucrose metabolism: 6, 3
- Reactions with no subsystem: 6, 7
- Heme synthesis: 5, 5
- Propanoate metabolism: 4, 5
- Nucleotide salvage pathway: 4, 4
- Biotin metabolism: 4, 8
- Sulfur metabolism: 4, 9
- Cholesterol metabolism: 4, 4
- Tyrosine metabolism: 3, 11
- Glutathione metabolism: 2, 5
- Galactose metabolism: 2, 6
- tRNA Charging: 2, 2
- Naphthalene degradation: 2, 2
- ROS detoxification: 2, 2
- Beta-alanine metabolism: 1, 1
- Others: 1, 3
- Tetrahydrobiopterin metabolism: 1, 1
- Miscellaneous: 1, 0
- Nitrogen metabolism: 1, 5
- Oxidative phosphorylation: 1, 1
- Biosynthesis of siderophore group nonribosomal peptides: 1, 1
- Selenoamino acid metabolism: 1, 1
- Unassigned: 1, 1